A KEGG organism pathway
Organism: Corynebacterium glutamicum ATCC 21831 (Prokaryotes > Bacteria > Actinomycetota > Corynebacterium)
Projected from a reference pathway through KEGG orthologs, so not all of it need apply to this organism.

Genes
AR0_06720: DNA ligase [K01972; EC 6.5.1.2]
AR0_10125: DNA polymerase III subunit alpha [K02337; EC 2.7.7.7]
AR0_00010: DNA polymerase III subunit beta [K02338; EC 2.7.7.7]
AR0_11235: hypothetical protein [K02340; EC 2.7.7.7]
AR0_01860: DNA polymerase III subunit delta' [K02341; EC 2.7.7.7]
AR0_01525: DNA polymerase III subunit epsilon [K02342; EC 2.7.7.7]
AR0_06715: DNA polymerase III subunit epsilon [K02342; EC 2.7.7.7]
AR0_06925: DNA polymerase III subunit epsilon [K02342; EC 2.7.7.7]
AR0_10050: DNA polymerase III subunit epsilon [K02342; EC 2.7.7.7]
AR0_01500: DNA polymerase III subunit gamma/tau [K02343; EC 2.7.7.7]
AR0_11760: single-stranded DNA-binding protein [K03111]
AR0_14435: single-stranded DNA-binding protein [K03111]
AR0_05625: exodeoxyribonuclease VII large subunit [K03601; EC 3.1.11.6]
AR0_05620: exodeoxyribonuclease VII small subunit [K03602; EC 3.1.11.6]
AR0_04450: DNA helicase II [K03657; EC 5.6.2.4]
AR0_04465: ATP-dependent DNA helicase [K03657; EC 5.6.2.4]
AR0_04835: ATP-dependent DNA helicase PcrA [K03657; EC 5.6.2.4]
AR0_01900: hypothetical protein [K06223; EC 2.1.1.72]

This pathway is Mismatch repair - Corynebacterium glutamicum ATCC 21831.
KEGG pathway cgj03430
Class: Genetic Information Processing > Replication and repair
